525283.9 (emmamglass/Bacterial_Pathogens_GENRE_Database): Valine, leucine and isoleucine degradation
Organism: Fusobacterium nucleatum subsp. nucleatum ATCC 23726
11 reactions and 7 genes.
The model file names no subsystems; reactions are grouped by the subsystem or pathway that their identifiers have in BiGG, VMH, KEGG or MetaCyc, so a group may be only a fragment of its pathway.
Identifiers like fnu:FN1424 are KEGG genes, often of other species, which seem to stand in for this genome's matching genes.

reaction | equation | compartment | EC | gene rule | PMID
2-Methylbutanoyl-Coa:(Acceptor) Oxidoreductase | 2-Methylbutyryl-CoA + A <=> Tiglyl-CoA + AH2 | cytosol | 1.3.8.1, 1.3.99.12, 1.3.99.3 | fnu:FN1424 or psyt:DSAG12_01122 or fnu:FN0783 or fnu:FN1535 | -
2-methylpropanoyl-CoA:(acceptor) 2,3-oxidoreductase | Isobutyryl-CoA + A <=> Methacrylyl-CoA + AH2 | cytosol | 1.3.8.1, 1.3.99.-, 1.3.99.12 | fnu:FN1424 or psyt:DSAG12_01122 or fnu:FN0783 or fnu:FN1535 | -
(S)-Methylmalonate semialdehyde:NAD+ oxidoreductase | 3-Oxo-2-methylpropanoate + H2O + NAD <=> Methylmalonate + NADH + 2 H+ | cytosol | 1.2.1.3 | fhw:RN87_05310 | -
Isovaleryl-Coa Dehydrogenase | Isovaleryl-CoA + FAD <=> Dimethylacryloyl-CoA + FADH2 | cytosol | 1.3.8.4, 1.3.99.10, 1.3.99.3 | psyt:DSAG12_01122 | -
(S)-3-Hydroxy-3-Methylglutaryl-Coa Hydro-Lyase (Trans-3-Methylglutaconyl-Coa-Forming) | HMG-CoA <=> 3-Methylglutaconyl-CoA + H2O | cytosol | 4.2.1.18 | - | -
3-methyl-2-oxobutanoate dehydrogenase, 4-Methyl-2-oxopentanoate transforming | TPP + 4MOP + H+ <=> 3-Methyl-1-hydroxybutyl-TPP + CO2 | cytosol | 1.2.4.4 | sta:STHERM_c19760 or vbl:L21SP4_02476 | -
rxn07433 | Lipoamide + 3-Methyl-1-hydroxybutyl-TPP <=> S-(3-Methylbutanoyl)-dihydrolipoamide-E + TPP + H+ | cytosol | 1.2.4.4 | sta:STHERM_c19760 or vbl:L21SP4_02476 | -
rxn07435 | Lipoamide + 2-Methyl-1-hydroxybutyl-TPP <=> S-(2-Methylbutanoyl)-dihydrolipoamide-E + TPP + H+ | cytosol | 1.2.4.4 | sta:STHERM_c19760 or vbl:L21SP4_02476 | -
3-methyl-2-oxobutanoate dehydrogenase, 3-Methyl-2-oxopentanoate transforming | 3MOP + TPP + H+ <=> CO2 + 2-Methyl-1-hydroxybutyl-TPP | cytosol | 1.2.4.4 | sta:STHERM_c19760 or vbl:L21SP4_02476 | -
3-methyl-2-oxobutanoate dehydrogenase, 2-Methyl-1-hydroxypropyl-ThPP transforming | 2-Methyl-1-hydroxypropyl-TPP + Lipoamide <=> TPP + S-(2-Methylpropionyl)-dihydrolipoamide | cytosol | 1.2.4.4 | sta:STHERM_c19760 or vbl:L21SP4_02476 | -
3-methyl-2-oxobutanoate dehydrogenase | TPP + H+ + 3-Methyl-2-oxobutanoate <=> CO2 + 2-Methyl-1-hydroxypropyl-TPP | cytosol | 1.2.4.4 | sta:STHERM_c19760 or vbl:L21SP4_02476 | -